Transport, Outer Membrane Porin in an organism or community that the file does not name
Subsystem of Solarfood_original (AzizBenA/iABA974_SoF1_GEM), a genome-scale metabolic model of an organism or community that the file does not name. It holds 55 reactions.
The model file names no subsystems; reactions are grouped by the subsystem or pathway that their identifiers have in BiGG, VMH, KEGG or MetaCyc, so a group may be only a fragment of its pathway.

1. 23cAMP transport via diffusion (extracellular to periplasm)
   2',3'-Cyclic AMP [extracellular space] <-> 2',3'-Cyclic AMP [periplasm]

2. 23cCMP transport via diffusion (extracellular to periplasm)
   2',3'-Cyclic CMP [extracellular space] <-> 2',3'-Cyclic CMP [periplasm]

3. 23cGMP transport via diffusion (extracellular to periplasm)
   2',3'-Cyclic GMP [extracellular space] <-> 2',3'-Cyclic GMP [periplasm]

4. 23cUMP transport via diffusion (extracellular to periplasm)
   2',3'-Cyclic UMP [extracellular space] <-> 2',3'-Cyclic UMP [periplasm]

5. 4 hydroxyphenylacetate transport via diffusion extracellular to periplasm
   4 Hydroxyphenylacetic acid C8H8O3 [extracellular space] <-> 4 Hydroxyphenylacetic acid C8H8O3 [periplasm]

6. AMP transport via diffusion (extracellular to periplasm)
   AMP [extracellular space] <-> AMP [periplasm]

7. GlcNAc-anhMurNAc transport via diffusion (extracellular to periplasm)
   N-Acetyl-D-glucosamine(anhydrous)N-Acetylmuramic acid [extracellular space] <-> N-Acetyl-D-glucosamine(anhydrous)N-Acetylmuramic acid [periplasm]

8. L-arginine transport via diffusion (extracellular to periplasm)
   L-Arginine [extracellular space] <-> L-Arginine [periplasm]

9. L-asparagine transport via diffusion (extracellular to periplasm)
   L-Asparagine [extracellular space] <-> L-Asparagine [periplasm]

10. Calcium (Ca+2) transport via diffusion (extracellular to periplasm), EC 3.6.3.8
   Calcium [extracellular space] <-> Calcium [periplasm]

11. Cadmium (Cd+2) transport via diffusion (extracellular to periplasm)
   Cadmium [extracellular space] <-> Cadmium [periplasm]

12. L-Cysteinylglycine transport via diffusion (extracellular to periplasm)
   Cys Gly [extracellular space] <-> Cys Gly [periplasm]

13. Choline transport via diffusion (extracellular to periplasm)
   Choline [extracellular space] <-> Choline [periplasm]

14. CMP transport via diffusion (extracellular to periplasm)
   CMP [extracellular space] <-> CMP [periplasm]

15. CO2 transport via diffusion (extracellular to periplasm)
   CO2 [extracellular space] <-> CO2 [periplasm]
   Genes: none (spontaneous)

16. Copper (Cu+1) transport via diffusion (extracellular to periplasm)
   Cu+ [extracellular space] <-> Cu+ [periplasm]

17. Cytidine transport via diffusion (extracellular to periplasm)
   Cytidine [extracellular space] <-> Cytidine [periplasm]

18. D-Alanine transport via diffusion (extracellular to periplasm)
   D-Alanine [extracellular space] <-> D-Alanine [periplasm]

19. Ethanolamine transport via diffusion (extracellular)
   Ethanolamine [extracellular space] <-> Ethanolamine [periplasm]

20. Iron (II) transport via diffusion (extracellular to periplasm)
   Fe2+ [extracellular space] <-> Fe2+ [periplasm]

21. Glycero-3-phosphocholine transport via diffusion (extracellular to periplasm)
   Sn-Glycero-3-phosphocholine [extracellular space] <-> Sn-Glycero-3-phosphocholine [periplasm]

22. Glycero-3-phosphoethanolamine transport via diffusion (extracellular to periplasm)
   Sn-Glycero-3-phosphoethanolamine [extracellular space] <-> Sn-Glycero-3-phosphoethanolamine [periplasm]

23. Glycerophoglycerol transport via diffusion (extracellular to periplasm)
   Glycerophosphoglycerol [extracellular space] <-> Glycerophosphoglycerol [periplasm]

24. Glycero-3-phospho-1-inositol transport via diffusion (extracellular to periplasm)
   Sn-Glycero-3-phospho-1-inositol [extracellular space] <-> Sn-Glycero-3-phospho-1-inositol [periplasm]

25. Glycerophosphserine transport via diffusion (extracellular to periplasm)
   Glycerophosphoserine [extracellular space] <-> Glycerophosphoserine [periplasm]

26. Glucose transport via diffusion (extracellular to periplasm)
   D-Glucose [extracellular space] <-> D-Glucose [periplasm]

27. L-glutamine transport via diffusion (extracellular to periplasm)
   L-Glutamine [extracellular space] <-> L-Glutamine [periplasm]

28. Glycerol-2-phosphate transport via diffusion (extracellular to periplasm)
   Glycerol 2-phosphate [extracellular space] <-> Glycerol 2-phosphate [periplasm]

29. GMP transport via diffusion (extracellular to periplasm)
   GMP [extracellular space] <-> GMP [periplasm]

30. Guanosine transport via diffusion (extracellular to periplasm)
   Guanosine [extracellular space] <-> Guanosine [periplasm]

31. Hydrogen peroxide transport via diffusion (external)
   Hydrogen peroxide [extracellular space] <-> Hydrogen peroxide [periplasm]
   Genes: none (spontaneous)

32. H2O transport via diffusion (extracellular to periplasm)
   H2O [extracellular space] <-> H2O [periplasm]
   Genes: none (spontaneous)

33. Inositol transport via diffusion (extracellular to periplasm)
   Myo-Inositol [extracellular space] <-> Myo-Inositol [periplasm]

34. Potassium transport via diffusion (extracellular to periplasm)
   Potassium [extracellular space] <-> Potassium [periplasm]

35. L-lysine transport via diffusion (extracellular to periplasm)
   L-Lysine [extracellular space] <-> L-Lysine [periplasm]

36. Methanol transport via diffusion (extracellular to periplasm)
   Methanol [extracellular space] <-> Methanol [periplasm]
   Genes: none (spontaneous)

37. Manganese (Mn+2) transport via diffusion (extracellular to periplasm)
   Manganese [extracellular space] <-> Manganese [periplasm]

38. Ammonia transport via diffusion (extracellular to periplasm)
   Ammonium [extracellular space] <-> Ammonium [periplasm]
   Genes: none (spontaneous)

39. Oxygen transport via diffusion (extracellular to periplasm)
   O2 [extracellular space] <-> O2 [periplasm]
   Genes: none (spontaneous)

40. Ornithine transport via diffusion (extracellular to periplasm)
   Ornithine [extracellular space] <-> Ornithine [periplasm]

41. Phenethylacetaldehyde transport via diffusion (extracellular to periplasm)
   Phenylacetaldehyde [extracellular space] <-> Phenylacetaldehyde [periplasm]

42. Phenethylamine transport via diffusion (extracellular to periplasm)
   Phenethylamine [extracellular space] <-> Phenethylamine [periplasm]

43. Phosphate transport via diffusion (extracellular to periplasm)
   Phosphate [extracellular space] <-> Phosphate [periplasm]

44. Phosphonate transport via diffusion (extracellular to periplasm)
   Phosphonate [extracellular space] <-> Phosphonate [periplasm]

45. L-Prolinylglycine transport via diffusion (extracellular to periplasm)
   L-Prolinylglycine [extracellular space] <-> L-Prolinylglycine [periplasm]

46. Phospho-L-serine transport via diffusion (extracellular to periplasm)
   O-Phospho-L-serine [extracellular space] <-> O-Phospho-L-serine [periplasm]

47. Pyridoxamine transport via diffusion (extracellular)
   Pyridoxamine [extracellular space] <-> Pyridoxamine [periplasm]

48. Ribose 5-phosphate transport via diffusion (extracellular to periplasm)
   Alpha-D-Ribose 5-phosphate [extracellular space] <-> Alpha-D-Ribose 5-phosphate [periplasm]

49. Ribose transport via diffusion (extracellular to periplasm)
   D-Ribose [extracellular space] <-> D-Ribose [periplasm]

50. Selenate transport via diffusion (extracellular to periplasm)
   Selenate [extracellular space] <-> Selenate [periplasm]

51. Phospho-L-threonine transport via diffusion (extracellular to periplasm)
   L-Threonine O-3-phosphate [extracellular space] <-> L-Threonine O-3-phosphate [periplasm]

52. UDPglucose transport via diffusion (extracellular to periplasm)
   UDPglucose [extracellular space] <-> UDPglucose [periplasm]

53. Zinc (Zn+2) transport via diffusion (extracellular to periplasm)
   Zinc [extracellular space] <-> Zinc [periplasm]

54. Nickel transport via diffusion (extracellular to periplasm)
   Nickel [extracellular space] <-> Nickel [periplasm]

55. Ethanol transport via diffusion (extracellular to periplasm)
   Ethanol [extracellular space] <-> Ethanol [periplasm]